AGORA2 Leuconostoc citreum KM20: genome-scale metabolic model of Leuconostoc citreum KM20 (version 2.01)
AGORA2 reconstructs the metabolism of human-associated microbes: drafts from KBase/ModelSEED refined with the DEMETER pipeline (Heinken et al. 2023, PMID 36658342).

The model has 1002 reactions, 904 metabolites and 547 genes. Metabolites by compartment: cytoplasm 787, extracellular 117.
Reactions are grouped by the subsystem they have in other AGORA2 strains.

Subsystems (reactions, genes):
- Exchange/demand reaction: 130, 110
- Transport, extracellular: 128, 86
- Fatty acid synthesis: 117, 8
- Glycerophospholipid metabolism: 106, 18
- Cell wall biosynthesis: 56, 24
- Nucleotide interconversion: 55, 24
- Glycolysis/gluconeogenesis: 27, 25
- Pyrimidine synthesis: 23, 16
- Pentose phosphate pathway: 20, 16
- Peptide metabolism: 18, 3
- Folate metabolism: 18, 11
- Arginine and proline metabolism: 16, 14
- Methionine and cysteine metabolism: 15, 9
- Pyruvate metabolism: 14, 15
- Ubiquinone and other terpenoid-quinone biosynthesis: 14, 6
- Valine, leucine, and isoleucine metabolism: 13, 8
- Starch and sucrose metabolism: 13, 7
- NAD metabolism: 12, 8
- Purine synthesis: 11, 12
- Vitamin B2 metabolism: 11, 9
- Aminosugar metabolism: 9, 7
- Glycine, serine, alanine, and threonine metabolism: 9, 10
- Pyrimidine catabolism: 9, 4
- Fatty acid oxidation: 8, 5
- CoA synthesis: 8, 7
- Phenylalanine metabolism: 8, 8
- Citric acid cycle: 8, 6
- Fructose and mannose metabolism: 8, 7
- Alanine and aspartate metabolism: 7, 11
- Respiration: 7, 10
- Terpenoid backbone biosynthesis: 7, 2
- Vitamin B12 metabolism: 6, 0
- Thiamine metabolism: 6, 5
- Pentose and glucuronate interconversions: 5, 6
- Urea cycle: 5, 4
- Butanoate metabolism: 5, 7
- Cholesterol metabolism: 5, 3
- Squalene and cholesterol synthesis: 5, 5
- Vitamin B6 metabolism: 4, 3
- Purine catabolism: 4, 8
- Nucleotide salvage pathway: 4, 5
- Galactose metabolism: 4, 4
- Tyrosine metabolism: 4, 8
- Glutathione metabolism: 3, 4
- Lysine metabolism: 3, 2
- Glutamate metabolism: 3, 3
- Histidine metabolism: 3, 3
- Inositol phosphate metabolism: 3, 1
- Glyoxylate and dicarboxylate metabolism: 3, 2
- Drug metabolism: 2, 2
- Nucleotide sugar metabolism: 2, 3
- Lipopolysaccharide biosynthesis: 2, 3
- Propanoate metabolism: 2, 3
- Benzoate degradation: 1, 1
- Tryptophan metabolism: 1, 1
- Biotin metabolism: 1, 3
- Aminobenzoate degradation: 1, 1
- tRNA Charging: 1, 1
- Tetrahydrobiopterin metabolism: 1, 1
- Miscellaneous: 1, 1
- Oxidative phosphorylation: 1, 1
- Lipoate metabolism: 1, 1
- Plant polysaccharide degradation: 1, 4
- ROS detoxification: 1, 2
- Others: 1, 1
- Sulfur metabolism: 1, 3
- Reactions with no subsystem: 1, 0